Microbial metabolism in diverse environments - Pseudomonas ogarae SWRI108 (part 3 of 3)
KEGG pathway pza01120
Organism: Pseudomonas ogarae SWRI108 (Prokaryotes > Bacteria > other Gammaproteobacteria > Pseudomonas)
The steps and any description are KEGG's general ones. This genome's genes are matched to them by orthology.

[Other genes on the map]
  HU749_014410: p-hydroxycinnamoyl CoA hydratase/lyase [K18383; EC 4.1.2.61]

[Modules complete in this genome]
  Pentose phosphate pathway (Pentose phosphate cycle) (M00004)
  Pentose phosphate pathway, oxidative phase, glucose-6P => ribulose-5P (M00006)
  Pentose phosphate pathway, non-oxidative phase, fructose-6P => ribose-5P (M00007)
  Entner-Doudoroff pathway, glucose-6P => glyceraldehyde-3P + pyruvate (M00008)
  Assimilatory sulfate reduction, sulfate => H2S (M00176)
  Denitrification, nitrate => nitrogen (M00529)
  Homoprotocatechuate degradation, homoprotocatechuate => 2-oxohept-3-enedioate (M00533)
  Assimilatory nitrate reduction, nitrate => ammonia (M00531)
  Dissimilatory nitrate reduction, nitrate => ammonia (M00530)
  Lysine degradation, bacteria, L-lysine => glutarate => succinate/acetyl-CoA (M00957)
  Ectoine degradation, ectoine => aspartate (M00919)
  Methylcitrate cycle (M00982)

[Related pathways]
  Glycolysis / Gluconeogenesis; Citrate cycle (TCA cycle); Pentose phosphate pathway; Fructose and mannose metabolism; Ascorbate and aldarate metabolism; Purine metabolism; Glycine, serine and threonine metabolism; Lysine biosynthesis; Lysine degradation; Tyrosine metabolism; Phenylalanine metabolism; Benzoate degradation; Inositol phosphate metabolism; Pyruvate metabolism; Dioxin degradation; Xylene degradation; Toluene degradation; Chloroalkane and chloroalkene degradation; Naphthalene degradation; Aminobenzoate degradation; Glyoxylate and dicarboxylate metabolism; Nitrotoluene degradation; Styrene degradation; Methane metabolism; Carbon fixation by Calvin cycle; Other carbon fixation pathways; Vitamin B6 metabolism; Nicotinate and nicotinamide metabolism; Atrazine degradation; Pinene, camphor and geraniol degradation; Nitrogen metabolism; Sulfur metabolism; Caprolactam degradation; Steroid degradation
